Complex alcohol metabolism in Saccharomyces cerevisiae S288C
Subsystem of The Consensus Genome-Scale Metabolic Model of Yeast (hongzhonglu/digital_cell_course), a genome-scale metabolic model of Saccharomyces cerevisiae S288C. It holds 5 reactions and 7 genes.

1. 3-methyl-2-oxobutanoate decarboxylase (r_0062), EC 4.1.1.-, 4.1.1.1, 4.1.1.43, 4.1.1.74
   3-methyl-2-oxobutanoate + H+ -> CO2 + isobutyraldehyde  (cytoplasm)
   Genes: PDC6 [YGR087C] or PDC1 [YLR044C] or PDC5 [YLR134W]
   Evidence: PMID 12902239
   MetaNetX MNXR94922

2. aldehyde dehydrogenase (isobutyl alcohol, NAD) (r_0182), EC 1.1.1.-, 1.1.1.1, 1.1.1.284
   H+ + isobutyraldehyde + NADH -> isobutanol + NAD  (cytoplasm)
   Genes: ADH5 [YBR145W] or SFA1 [YDL168W] or ADH1 [YOL086C]
   Evidence: PMID 12702265
   MetaNetX MNXR95718

3. 3-methyl-2-oxopentanoate decarboxylase (r_0064), EC 4.1.1.-, 4.1.1.1, 4.1.1.43, 4.1.1.74
   (S)-3-methyl-2-oxopentanoate + H+ -> 2-methylbutanal + CO2  (cytoplasm)
   Genes: THI3 [YDL080C] or PDC6 [YGR087C] or PDC1 [YLR044C] or PDC5 [YLR134W]
   Evidence: PMID 12902239
   KEGG R03894; MetaNetX MNXR94925

4. aldehyde dehydrogenase (2-methylbutanol, NAD) (r_0166), EC 1.1.1.-, 1.1.1.1, 1.1.1.284
   2-methylbutanal + H+ + NADH -> 2-methylbutanol + NAD  (cytoplasm)
   Genes: ADH5 [YBR145W] or SFA1 [YDL168W] or ADH1 [YOL086C]
   Evidence: PMID 12702265
   MetaNetX MNXR95716

5. aldehyde dehydrogenase (isoamyl alcohol, NAD) (r_0179), EC 1.1.1.-, 1.1.1.1, 1.1.1.284
   3-methylbutanal + H+ + NADH -> isoamylol + NAD  (cytoplasm)
   Genes: ADH5 [YBR145W] or SFA1 [YDL168W] or ADH1 [YOL086C]
   Evidence: PMID 12702265
   KEGG R05685; MetaNetX MNXR138038
   Note: MetaNetX ID curated (PR #220)